Reactions with no subsystem in an organism or community that the file does not name (part 15 of 167)
Subsystem of consensus_com (YunliEricHsieh/IMIC), a genome-scale metabolic model of an organism or community that the file does not name. It holds 47517 reactions and 12005 genes.

- 1-Butanol + NAD+ => H+ + NADH + Butanal in the cytosol_14. Butanol synthase, encoded by HLV39_RS07050 or HLV39_RS11640 or HLV39_RS13540 or HLV39_RS13895.
- H+ + Butanal + NADPH => 1-Butanol + NADP+ in the cytosol_14. Butanol synthase (NADPH), no gene assigned.
- UDP-N-acetylmuramate + L-alanine-D-glutamate-meso-2,6-diaminoheptanedioate + ATP => H+ + UDP-N-acetylmuramoyl-L-alanyl-D-gamma-glutamyl-meso-2,6-diaminopimelate + ADP + Phosphate in the cytosol_14. UDP-N-acetylmuramate:L-alanyl-gamma-D-glutamyl-meso-diaminopimelate ligase, encoded by HLV39_RS13235.
- UDP-N-acetylmuramate + ATP + L-alanine-D-glutamate-meso-2,6-diaminoheptanedioate-D-alanine => H+ + UDP-N-acetylmuramoyl-L-alanyl-D-gamma-glutamyl-meso-2,6-diaminopimelate-D-alanine + ADP + Phosphate in the cytosol_14. UDP-N-acetylmuramate:L-alanyl-gamma-D-glutamyl-meso-diaminopimelate-D-alanine ligase, encoded by HLV39_RS13235.
- UDP-N-acetylmuramoyl-L-alanyl-D-gamma-glutamyl-meso-2,6-diaminopimelate-D-alanine + H2O => D-Alanine + UDP-N-acetylmuramoyl-L-alanyl-D-gamma-glutamyl-meso-2,6-diaminopimelate in the cytosol_14. UDP-N-acetylmuramoyl-L-alanyl-D-gamma-glutamyl-meso-2,6-diaminopimelate-D-alanine L,D-carboxypeptidase, no gene assigned.
- H+ + NADH + UDP-N-acetyl-3-O-(1-carboxyvinyl)-D-glucosamine => UDP-N-acetylmuramate + NAD+ in the cytosol_14. UDP-N-acetylmuramate:NADP+ oxidoreductase, encoded by HLV39_RS08065.
- H+ + UDP-N-acetyl-3-O-(1-carboxyvinyl)-D-glucosamine + NADPH => UDP-N-acetylmuramate + NADP+ in the cytosol_14. UDP-N-acetylenolpyruvoylglucosamine reductase; UDP-N-acetylmuramate:NADP+ oxidoreductase, encoded by HLV39_RS08065.
- 24 H+ + 24 CMP + Myristoyllipoteichoic acid (n=24), linked, unsubstituted => 24 CDPglycerol + Diglucosyl-1,2 dimyristoylglycerol in the cytosol_14. myristoyl-lipoteichoic acid synthesis (n=24), linked, unsubstituted_c, encoded by HLX43_03940.
- UDP + Diglucosyl-1,2 dimyristoylglycerol => UDPglucose + Monoglucosyl-1,2 dimyristoylglycerol in the cytosol_14. myristoyl-UDP-glucosyltransferase (diglucosyl)_c, encoded by HLX43_14235 and HLX43_04230.
- UDP + Monoglucosyl-1,2 dimyristoylglycerol => UDPglucose + 1,2-Diacyl-sn-glycerol (ditetradecanoyl, n-C14:0) in the cytosol_14. myristoyl-UDP-glucosyltransferase (monoglucosyl)_c, encoded by HLX43_14235 and HLX43_04230.
- (R)-3-hydroxytetradecanoyl-coa + H2O => H+ + 3 Hydroxytetradecanoic acid + CoA in the cytosol_14. R hydroxy acyl CoA thioesterase  C140, encoded by HLV39_RS01170.
- 3 Hydroxytetradecanoic acid + ATP + CoA => Diphosphate + (R)-3-hydroxytetradecanoyl-coa + AMP in the cytosol_14. R 3 Hydroxyacid Acyl CoA Synthetase  C140, encoded by HLV39_RS02910 or HLV39_RS06845.
- (R)-3-hydroxytetradecanoyl-coa + NADP+ => H+ + 3-Oxotetradecanoyl-CoA + NADPH in the cytosol_14. (3R)-3-Hydroxyacyl-CoA:NADP+ oxidoreductase, encoded by HLV39_RS04235 or HLV39_RS09980 or HLV39_RS10095 or HLV39_RS11610 and HLV39_RS08520.
- 3-Oxotetradecanoyl-CoA + CoA => Acetyl-CoA + Dodecanoyl-CoA (n-C12:0CoA) in the cytosol_14. 3-ketoacyl-CoA thiolase, encoded by HLV39_RS04230.
- H+ + 3-Oxotetradecanoyl-CoA + NADPH => (R)-3-hydroxytetradecanoyl-coa + NADP+ in the cytosol_14. (3R)-3-Hydroxyacyl-CoA:NADP+ oxidoreductase, encoded by HLV39_RS04235 or HLV39_RS09980 or HLV39_RS10095 or HLV39_RS11610 and HLV39_RS08520.
- (S)-3-Hydroxytetradecanoyl-CoA + NAD+ => H+ + NADH + 3-Oxotetradecanoyl-CoA in the cytosol_14. 3-hydroxyacyl-CoA dehydrogenase (3-oxotetradecanoyl-CoA), encoded by HLV39_RS04235 or HLV39_RS12780.
- H2O + Trans cis tetradeca 2 7 dienoyl CoA => S 3 hydroxy 7Z tetradecenyl CoA in the cytosol_14. 3 hydroxyacyl CoA dehydratase  3 hydroxy  7Z  tetradecenyl CoA, encoded by HLV39_RS04235 or HLV39_RS03725.
- S 3 hydroxy 7Z tetradecenyl CoA => H2O + Trans cis tetradeca 2 7 dienoyl CoA in the cytosol_14. 3 hydroxyacyl CoA dehydratase  3 hydroxy  7Z  tetradecenyl CoA, encoded by HLV39_RS04235 or HLV39_RS03725.
- H2O + Trans cis tetradeca 2 7 dienoyl CoA => (R)-3-hydroxy-cis-myristol-7-eoyl-CoA in the cytosol_14. 3 hydroxyacyl Coa dehydratase   3R  3 hydroxy  7Z  tetradecenyl CoA, encoded by HLV39_RS09945.
- (R)-3-hydroxy-cis-myristol-7-eoyl-CoA => H2O + Trans cis tetradeca 2 7 dienoyl CoA in the cytosol_14. 3 hydroxyacyl Coa dehydratase   3R  3 hydroxy  7Z  tetradecenyl CoA, encoded by HLV39_RS09945.
- H2O + (R)-3-hydroxy-cis-myristol-7-eoyl-CoA => H+ + 3 hydroxy cis myristol 7 en + CoA in the cytosol_14. R hydroxy acyl CoA thioesterase  C141, encoded by HLV39_RS01170.
- 3 hydroxy cis myristol 7 en + ATP + CoA => Diphosphate + AMP + (R)-3-hydroxy-cis-myristol-7-eoyl-CoA in the cytosol_14. R 3 Hydroxyacid Acyl CoA Synthetase  C141, encoded by HLV39_RS02910 or HLV39_RS06845.
- NAD+ + S 3 hydroxy 7Z tetradecenyl CoA => H+ + NADH + 3 oxo 7Z tetradecenyl CoA in the cytosol_14. 3 hydroxyacyl CoA dehydrogenase  3 oxo  7Z  tetradecenyl CoA, encoded by HLV39_RS04235 or HLV39_RS12780.
- CoA + 3 oxo 7Z tetradecenyl CoA => Acetyl-CoA + Cis dodedec 5 enoyl CoA in the cytosol_14. Acetyl CoA C acyltransferase  cis dodedec 5 enoyl CoA  C121d5, encoded by HLV39_RS04230.
- H+ + FAD + Cis dodedec 5 enoyl CoA => FADH2 + Trans cis dodedeca 2 5 dienoyl CoA in the cytosol_14. Acyl CoA dehydrogenase  cis dodedec 5 enoyl CoA  C121d5, encoded by HLV39_RS01875.
- FADH2 + Trans cis dodedeca 2 5 dienoyl CoA => H+ + FAD + Cis dodedec 5 enoyl CoA in the cytosol_14. Acyl CoA dehydrogenase  cis dodedec 5 enoyl CoA  C121d5, encoded by HLV39_RS01875.
- H2O + Trans cis dodedeca 2 5 dienoyl CoA => S 3 hydroxy 5Z dodedecenyl CoA in the cytosol_14. 3 hydroxyacyl CoA dehydratase  3 hydroxy  5Z  dodedecenyl CoA, encoded by HLV39_RS04235 or HLV39_RS03725.
- S 3 hydroxy 5Z dodedecenyl CoA => H2O + Trans cis dodedeca 2 5 dienoyl CoA in the cytosol_14. 3 hydroxyacyl CoA dehydratase  3 hydroxy  5Z  dodedecenyl CoA, encoded by HLV39_RS04235 or HLV39_RS03725.
- H2O + Trans cis dodedeca 2 5 dienoyl CoA => (R)-Hydroxydodecanoyl-5-en-CoA in the cytosol_14. 3 hydroxyacyl Coa dehydratase   3R  3 hydroxy  5Z  dodedecenyl CoA, encoded by HLV39_RS09945.
- (R)-Hydroxydodecanoyl-5-en-CoA => H2O + Trans cis dodedeca 2 5 dienoyl CoA in the cytosol_14. 3 hydroxyacyl Coa dehydratase   3R  3 hydroxy  5Z  dodedecenyl CoA, encoded by HLV39_RS09945.
- H2O + (R)-Hydroxydodecanoyl-5-en-CoA => H+ + 3 Hydroxydodecanoic 5 en acid + CoA in the cytosol_14. R hydroxy acyl CoA thioesterase  C121, encoded by HLV39_RS01170.
- 3 Hydroxydodecanoic 5 en acid + ATP + CoA => Diphosphate + AMP + (R)-Hydroxydodecanoyl-5-en-CoA in the cytosol_14. R 3 Hydroxyacid Acyl CoA Synthetase  C121, encoded by HLV39_RS02910 or HLV39_RS06845.
- NAD+ + S 3 hydroxy 5Z dodedecenyl CoA => H+ + NADH + 3 oxo 5Z dodedecenyl CoA in the cytosol_14. 3 hydroxyacyl CoA dehydrogenase  3 oxo  5Z  dodedecenyl CoA, encoded by HLV39_RS04235 or HLV39_RS12780.
- CoA + 3 oxo 5Z dodedecenyl CoA => Acetyl-CoA + 1-decanoyl-CoA in the cytosol_14. Acetyl CoA C acyltransferase  cis dec 3 enoyl CoA  C101d3, encoded by HLV39_RS04230.
- 1-decanoyl-CoA => H+ + Trans-Dec-2-enoyl-CoA in the cytosol_14. Decenyl coa cis trans isomerization  cis dec 3 enoyl CoA, encoded by HLV39_RS04235.
- CoA + Malonyl-[acyl-carrier protein] => Malonyl CoA + Acyl carrier protein in the cytosol_14. Malonyl-CoA-ACP transacylase, encoded by HLV39_RS12635 or (HLV39_RS08600 and HLV39_RS08610).
- 2-Acyl-sn-glycero-3-phosphoethanolamine (n-C16:1) + Cis-hexadec-9-enoyl-[acyl-carrier protein] (n-C16:1) => Phosphatidylethanolamine (dihexadec-9enoyl, n-C16:1) + Acyl carrier protein in the cytosol_14. 2 acyl acyl carrier protein glycerophospho glycerol acyltransferase  n C160, encoded by HLV39_RS02495.
- H+ + Cis-hexadec-9-enoyl-[acyl-carrier protein] (n-C16:1) + Phosphate => Acyl carrier protein + Hexadecanoyl-phosphate (n-C16:1) in the cytosol_14. Acyl-(acyl carrier protein):phosphate acyltransferase (C16:1), encoded by HLV39_RS08600 or (HLV39_RS08615 and HLV39_RS08600).
- Cis-hexadec-9-enoyl-[acyl-carrier protein] (n-C16:1) + H2O => H+ + Hexadecenoate (n-C16:1) + Acyl carrier protein in the cytosol_14. Fatty-acyl-ACP hydrolase, encoded by HLV39_RS03625 or HLV39_RS12635.
- Dodecanoyl-ACP (n-C12:0ACP) + H2O => H+ + Dodecanoate (n-C12:0) + Acyl carrier protein in the cytosol_14. Fatty-acyl-ACP hydrolase, encoded by HLV39_RS03625 or HLV39_RS12635.
- Hexadecenoyl-ACP-c0 + NAD+ => H+ + NADH + trans-3-cis-9-palmitoleoyl-[acyl-carrier protein]-c0 in the cytosol_14. enoyl-[acyl-carrier-protein] reductase (NADH) (n-C16:1), encoded by HLV39_RS03150.
- H+ + NADPH + trans-3-cis-9-palmitoleoyl-[acyl-carrier protein]-c0 => Hexadecenoyl-ACP-c0 + NADP+ in the cytosol_14. enoyl-[acyl-carrier-protein] reductase (NADPH) (n-C16:1), encoded by HLV39_RS03150.
- Hexadecenoyl-ACP-c0 + NADP+ => H+ + NADPH + trans-3-cis-9-palmitoleoyl-[acyl-carrier protein]-c0 in the cytosol_14. enoyl-[acyl-carrier-protein] reductase (NADPH) (n-C16:1), encoded by HLV39_RS03150.
- 1,2-dioctadec-11-enoyl-sn-glycerol 3-phosphate + H2O => H+ + 1,2-Diacyl-sn-glycerol (dioctadec-11-enoyl, n-C18:1) + Phosphate in the cytosol_14. Phosphatidate phosphatase (periplasmic, n-C18:1), no gene assigned.
- ATP + 1,2-Diacyl-sn-glycerol (dioctadec-11-enoyl, n-C18:1) => H+ + ADP + 1,2-dioctadec-11-enoyl-sn-glycerol 3-phosphate in the cytosol_14. Diacylglycerol kinase (n-C18:1), no gene assigned.
- Octadecenoyl-ACP-c0 + NAD+ => H+ + NADH + trans-3-cis-11-vacceoyl-[acyl-carrier protein]-c0 in the cytosol_14. enoyl-[acyl-carrier-protein] reductase (NADH) (n-C18:1), encoded by HLV39_RS03150.
- H+ + NADPH + trans-3-cis-11-vacceoyl-[acyl-carrier protein]-c0 => NADP+ + Octadecenoyl-ACP-c0 in the cytosol_14. enoyl-[acyl-carrier-protein] reductase (NADPH) (n-C18:1), encoded by HLV39_RS03150.
- NADP+ + Octadecenoyl-ACP-c0 => H+ + NADPH + trans-3-cis-11-vacceoyl-[acyl-carrier protein]-c0 in the cytosol_14. enoyl-[acyl-carrier-protein] reductase (NADPH) (n-C18:1), encoded by HLV39_RS03150.
- NADP+ + (R)-3-hydroxy-cis-vacc-11-enoyl-[acyl-carrier protein]-c0 => H+ + NADPH + 3-oxo-cis-vacc-11-enoyl-[acyl-carrier protein]-c0 in the cytosol_14. 3-oxoacyl-[acyl-carrier-protein] reductase (n-C18:1), encoded by HLV39_RS08605.
- NADP+ + (R)-3-hydroxy-cis-palm-9-eoyl-[acyl-carrier protein]-c0 => H+ + NADPH + 3-oxo-cis-palm-9-eoyl-[acyl-carrier protein]-c0 in the cytosol_14. 3-oxoacyl-[acyl-carrier-protein] reductase (n-C16:1), encoded by HLV39_RS08605.
- NADP+ + (R)-3-hydroxy-cis-myristol-7-eoyl-[acyl-carrier protein]-c0 => H+ + NADPH + 3-oxo-cis-myristol-7-eoyl-[acyl-carrier protein]-c0 in the cytosol_14. 3-oxoacyl-[acyl-carrier-protein] reductase (n-C14:1), encoded by HLV39_RS08605.
- NAD+ + cis-dodec-5-enoyl-[acyl-carrier protein]-c0 => H+ + NADH + trans-3-cis-5-dodecenoyl-[acyl-carrier protein]-c0 in the cytosol_14. enoyl-[acyl-carrier-protein] reductase (NADH) (n-C12:1), encoded by HLV39_RS03150.
- H+ + NADPH + trans-3-cis-5-dodecenoyl-[acyl-carrier protein]-c0 => NADP+ + cis-dodec-5-enoyl-[acyl-carrier protein]-c0 in the cytosol_14. enoyl-[acyl-carrier-protein] reductase (NADPH) (n-C12:1), encoded by HLV39_RS03150.
- NADP+ + cis-dodec-5-enoyl-[acyl-carrier protein]-c0 => H+ + NADPH + trans-3-cis-5-dodecenoyl-[acyl-carrier protein]-c0 in the cytosol_14. enoyl-[acyl-carrier-protein] reductase (NADPH) (n-C12:1), encoded by HLV39_RS03150.
- NADP+ + (R)-3-hydroxy-cis-dodec-5-enoyl-[acyl-carrier protein]-c0 => H+ + NADPH + 3-oxo-cis-dodec-5-enoyl-[acyl-carrier protein]-c0 in the cytosol_14. 3-oxoacyl-[acyl-carrier-protein] reductase (n-C12:1), encoded by HLV39_RS08605.
- H+ + (2E)-Hexadecenoyl-[acp]-c0 + NADPH => NADP+ + hexadecanoyl-acp-c0 in the cytosol_14. Hexadecanoyl-[acyl-carrier protein:malonyl-CoA C-acyltransferase(decarboxylating, oxoacyl- and enoyl-reducing and thioester-hydrolysing), encoded by HLV39_RS00110 or HLV39_RS02910 or HLV39_RS06845 or HLV39_RS08535 or HLV39_RS09830 or HLV39_RS09880 or HLV39_RS10055 or HLV39_RS10060 or HLV39_RS10155 or HLV39_RS10170 or HLV39_RS10190 or HLV39_RS10345 or HLV39_RS10255 or HLV39_RS12705 or HLV39_RS12825 or HLV39_RS03150.
- H+ + NADH + (2E)-Hexadecenoyl-[acp]-c0 => Palmitoyl-ACP-c0 + NAD+ in the cytosol_14. trans hexadecenoyl-[acp] reductase, encoded by HLV39_RS03150.
- NADP+ + Palmitoyl-ACP-c0 => H+ + (2E)-Hexadecenoyl-[acp]-c0 + NADPH in the cytosol_14. trans hexadecenoyl-[acp] reductase (NADPH, B-specific), encoded by HLV39_RS03150.
- H+ + (2E)-Hexadecenoyl-[acp]-c0 + NADPH => NADP+ + Palmitoyl-ACP-c0 in the cytosol_14. trans hexadecenoyl-[acp] reductase (NADPH, B-specific), encoded by HLV39_RS03150.
- (2E)-Hexadecenoyl-[acp]-c0 + H2O => R-3-hydroxypalmitoyl-acyl-carrierprotein--c0 in the cytosol_14. (3R)-3-Hydroxypalmitoyl-[acyl-carrier-protein] hydro-lyase, encoded by HLV39_RS00110 or HLV39_RS02910 or HLV39_RS06845 or HLV39_RS08535 or HLV39_RS09830 or HLV39_RS09880 or HLV39_RS10055 or HLV39_RS10060 or HLV39_RS10155 or HLV39_RS10170 or HLV39_RS10190 or HLV39_RS10345 or HLV39_RS10255 or HLV39_RS12705 or HLV39_RS12825 or HLV39_RS05730 or HLV39_RS11975.
- NADP+ + R-3-hydroxypalmitoyl-acyl-carrierprotein--c0 => H+ + NADPH + 3-oxohexadecanoyl-acp-c0 in the cytosol_14. (3R)-3-Hydroxypalmitoyl-[acyl-carrier-protein]:NADP+ oxidoreductase, encoded by HLV39_RS00110 or HLV39_RS02910 or HLV39_RS06845 or HLV39_RS08535 or HLV39_RS09830 or HLV39_RS09880 or HLV39_RS10055 or HLV39_RS10060 or HLV39_RS10155 or HLV39_RS10170 or HLV39_RS10190 or HLV39_RS10345 or HLV39_RS10255 or HLV39_RS12705 or HLV39_RS12825 or HLV39_RS08605.
- R-3-hydroxypalmitoyl-acyl-carrierprotein--c0 => H2O + 2-Hexadecenoyl-[acyl-carrier protein]-c0 in the cytosol_14. (3R)-3-Hydroxypalmitoyl-[acyl-carrier protein] hydro-lyase, encoded by HLV39_RS05730 or HLV39_RS11975.
- H2O + 2-Hexadecenoyl-[acyl-carrier protein]-c0 => R-3-hydroxypalmitoyl-acyl-carrierprotein--c0 in the cytosol_14. (3R)-3-Hydroxypalmitoyl-[acyl-carrier protein] hydro-lyase, encoded by HLV39_RS05730 or HLV39_RS11975.
- H+ + NADPH + (2E)-Tetradecenoyl-[acp]-c0 => NADP+ + Myristoyl-ACP-c0 in the cytosol_14. Tetradecanoyl-[acyl-carrier protein]:malonyl-CoA C-acyltransferase(decarboxylating, oxoacyl- and enoyl-reducing and thioester-hydrolysing), encoded by HLV39_RS00110 or HLV39_RS02910 or HLV39_RS06845 or HLV39_RS08535 or HLV39_RS09830 or HLV39_RS09880 or HLV39_RS10055 or HLV39_RS10060 or HLV39_RS10155 or HLV39_RS10170 or HLV39_RS10190 or HLV39_RS10345 or HLV39_RS10255 or HLV39_RS12705 or HLV39_RS12825 or HLV39_RS03150.
- H2O + (2E)-Tetradecenoyl-[acp]-c0 => (R)-3-Hydroxytetradecanoyl-[acyl-carrier-protein]-c0 in the cytosol_14. (3R)-3-Hydroxypalmitoyl-[acyl-carrier-protein] hydro-lyase, encoded by HLV39_RS00110 or HLV39_RS02910 or HLV39_RS06845 or HLV39_RS08535 or HLV39_RS09830 or HLV39_RS09880 or HLV39_RS10055 or HLV39_RS10060 or HLV39_RS10155 or HLV39_RS10170 or HLV39_RS10190 or HLV39_RS10345 or HLV39_RS10255 or HLV39_RS12705 or HLV39_RS12825 or HLV39_RS05730 or HLV39_RS11975.
- NADP+ + (R)-3-Hydroxytetradecanoyl-[acyl-carrier-protein]-c0 => H+ + NADPH + 3-oxotetradecanoyl-acp-c0 in the cytosol_14. (3R)-3-Hydroxytetradecanoyl-[acyl-carrier-protein]:NADP+ oxidoreductase, encoded by HLV39_RS00110 or HLV39_RS02910 or HLV39_RS06845 or HLV39_RS08535 or HLV39_RS09830 or HLV39_RS09880 or HLV39_RS10055 or HLV39_RS10060 or HLV39_RS10155 or HLV39_RS10170 or HLV39_RS10190 or HLV39_RS10345 or HLV39_RS10255 or HLV39_RS12705 or HLV39_RS12825 or HLV39_RS08605.
- H+ + NADPH + (2E)-Dodecenoyl-[acp]-c0 => NADP+ + Dodecanoyl-ACP-c0 in the cytosol_14. Dodecanoyl-[acyl-carrier protein]: malonyl-CoA C-acyltransferase(decarboxylating, oxoacyl- and enoyl-reducing and thioester-hydrolysing), encoded by HLV39_RS00110 or HLV39_RS02910 or HLV39_RS06845 or HLV39_RS08535 or HLV39_RS09830 or HLV39_RS09880 or HLV39_RS10055 or HLV39_RS10060 or HLV39_RS10155 or HLV39_RS10170 or HLV39_RS10190 or HLV39_RS10345 or HLV39_RS10255 or HLV39_RS12705 or HLV39_RS12825 or HLV39_RS03150.
- H2O + (2E)-Dodecenoyl-[acp]-c0 => D-3-Hydroxydodecanoyl-[acp]-c0 in the cytosol_14. (3R)-3-Hydroxybutanoyl-[acyl-carrier-protein] hydro-lyase_c, encoded by HLX43_05360.
- H+ + NADPH + (2E)-Decenoyl-[acp]-c0 => NADP+ + Decanoyl-ACP-c0 in the cytosol_14. Decanoyl-[acyl-carrier protein]:malonyl-CoA C-acyltransferase(decarboxylating, oxoacyl- and enoyl-reducing and thioester-hydrolysing), encoded by HLV39_RS00110 or HLV39_RS02910 or HLV39_RS06845 or HLV39_RS08535 or HLV39_RS09830 or HLV39_RS09880 or HLV39_RS10055 or HLV39_RS10060 or HLV39_RS10155 or HLV39_RS10170 or HLV39_RS10190 or HLV39_RS10345 or HLV39_RS10255 or HLV39_RS12705 or HLV39_RS12825 or HLV39_RS03150.
- H2O + (2E)-Decenoyl-[acp]-c0 => (R)-3-Hydroxydecanoyl-[acyl-carrier protein]-c0 in the cytosol_14. (3R)-3-Hydroxybutanoyl-[acyl-carrier-protein] hydro-lyase, encoded by HLV39_RS00110 or HLV39_RS02910 or HLV39_RS06845 or HLV39_RS08535 or HLV39_RS09830 or HLV39_RS09880 or HLV39_RS10055 or HLV39_RS10060 or HLV39_RS10155 or HLV39_RS10170 or HLV39_RS10190 or HLV39_RS10345 or HLV39_RS10255 or HLV39_RS12705 or HLV39_RS12825 or HLV39_RS05730 or HLV39_RS11975.
- Octanoyl-ACP-c0 + Apoprotein-c0 => H+ + ACP-c0 + Protein N6-(octanoyl)lysine-c0 in the cytosol_14. octanoyl-[acp]:protein N6-octanoyltransferase, encoded by HLV39_RS13210.
- Octanoyl-ACP-c0 + H2O => H+ + Octanoate (n-C8:0) + ACP-c0 in the cytosol_14. R08157, no gene assigned.
- H+ + NADPH + (2E)-Octenoyl-[acp]-c0 => NADP+ + Octanoyl-ACP-c0 in the cytosol_14. Octanoyl-[acyl-carrier protein]:malonyl-CoA C-acyltransferase(decarboxylating, oxoacyl- and enoyl-reducing and thioester-hydrolysing), encoded by HLV39_RS00110 or HLV39_RS02910 or HLV39_RS06845 or HLV39_RS08535 or HLV39_RS09830 or HLV39_RS09880 or HLV39_RS10055 or HLV39_RS10060 or HLV39_RS10155 or HLV39_RS10170 or HLV39_RS10190 or HLV39_RS10345 or HLV39_RS10255 or HLV39_RS12705 or HLV39_RS12825 or HLV39_RS03150.
- NADP+ + (R)-3-Hydroxyoctanoyl-[acyl-carrier protein]-c0 => H+ + NADPH + 3-oxooctanoyl-acp-c0 in the cytosol_14. (3R)-3-Hydroxyoctanoyl-[acyl-carrier-protein]:NADP+ oxidoreductase, encoded by HLV39_RS00110 or HLV39_RS02910 or HLV39_RS06845 or HLV39_RS08535 or HLV39_RS09830 or HLV39_RS09880 or HLV39_RS10055 or HLV39_RS10060 or HLV39_RS10155 or HLV39_RS10170 or HLV39_RS10190 or HLV39_RS10345 or HLV39_RS10255 or HLV39_RS12705 or HLV39_RS12825 or HLV39_RS08605.
- H+ + NADPH + (2E)-Hexenoyl-[acp]-c0 => NADP+ + Hexanoyl-ACP-c0 in the cytosol_14. Hexanoyl-[acyl-carrier protein]:oxoacyl- and enoyl-reducing and thioester-hydrolysing), encoded by HLV39_RS00110 or HLV39_RS02910 or HLV39_RS06845 or HLV39_RS08535 or HLV39_RS09830 or HLV39_RS09880 or HLV39_RS10055 or HLV39_RS10060 or HLV39_RS10155 or HLV39_RS10170 or HLV39_RS10190 or HLV39_RS10345 or HLV39_RS10255 or HLV39_RS12705 or HLV39_RS12825 or HLV39_RS03150.
- H2O + (2E)-Hexenoyl-[acp]-c0 => D-3-Hydroxyhexanoyl-[acp]-c0 in the cytosol_14. (3R)-3-Hydroxybutanoyl-[acyl-carrier-protein] hydro-lyase, encoded by HLV39_RS00110 or HLV39_RS02910 or HLV39_RS06845 or HLV39_RS08535 or HLV39_RS09830 or HLV39_RS09880 or HLV39_RS10055 or HLV39_RS10060 or HLV39_RS10155 or HLV39_RS10170 or HLV39_RS10190 or HLV39_RS10345 or HLV39_RS10255 or HLV39_RS12705 or HLV39_RS12825 or HLV39_RS05730 or HLV39_RS11975.
- NADP+ + D-3-Hydroxyhexanoyl-[acp]-c0 => H+ + NADPH + 3-Oxohexanoyl-[acp]-c0 in the cytosol_14. (3R)-3-Hydroxyhexanoyl-[acyl-carrier-protein]:NADP+ oxidoreductase, encoded by HLV39_RS00110 or HLV39_RS02910 or HLV39_RS06845 or HLV39_RS08535 or HLV39_RS09830 or HLV39_RS09880 or HLV39_RS10055 or HLV39_RS10060 or HLV39_RS10155 or HLV39_RS10170 or HLV39_RS10190 or HLV39_RS10345 or HLV39_RS10255 or HLV39_RS12705 or HLV39_RS12825 or HLV39_RS08605.
- H+ + NADPH + But-2-enoyl-[acyl-carrier protein]-c0 => NADP+ + Butyryl-ACP-c0 in the cytosol_14. Butyryl-[acyl-carrier protein]:malonyl-CoA C-acyltransferase(decarboxylating, oxoacyl- and enoyl-reducing and thioester-hydrolysing), encoded by HLV39_RS03150.
- H2O + But-2-enoyl-[acyl-carrier protein]-c0 => (R)-3-Hydroxyacyl-[acyl-carrier protein]-c0 in the cytosol_14. 3-hydroxyacyl-[acyl-carrier-protein] dehydratase (n-C4:0), encoded by HLV39_RS05730 or HLV39_RS11975.
- (R)-3-Hydroxyacyl-[acyl-carrier protein]-c0 => H2O + But-2-enoyl-[acyl-carrier protein]-c0 in the cytosol_14. 3-hydroxyacyl-[acyl-carrier-protein] dehydratase (n-C4:0), encoded by HLV39_RS05730 or HLV39_RS11975.
- NADP+ + (R)-3-Hydroxybutanoyl-[acyl-carrier protein]-c0 => H+ + NADPH + Acetoacetyl-ACP-c0 in the cytosol_14. (3R)-3-Hydroxybutanoyl-[acyl-carrier protein]:NADP+ oxidoreductase, encoded by HLV39_RS00110 or HLV39_RS02910 or HLV39_RS06845 or HLV39_RS08535 or HLV39_RS09830 or HLV39_RS09880 or HLV39_RS10055 or HLV39_RS10060 or HLV39_RS10155 or HLV39_RS10170 or HLV39_RS10190 or HLV39_RS10345 or HLV39_RS10255 or HLV39_RS12705 or HLV39_RS12825 or HLV39_RS08605.
- ATP + AMP => 2 ADP in the cytosol_14. Adenylate kinase, encoded by HLV39_RS13795.
- GTP + AMP => GDP + ADP in the cytosol_14. Adentylate kinase (GTP), encoded by HLV39_RS13795.
- ATP => Diphosphate + CAMP in the cytosol_14. Adenylate cyclase, encoded by HLV39_RS04465 or HLV39_RS05935.
- CAMP + H2O => H+ + AMP in the cytosol_14. 3',5'-cyclic-nucleotide phosphodiesterase, encoded by HLV39_RS03330 or HLV39_RS13875 or HLV39_RS14390.
- N-Acetyl-D-glucosamine(anhydrous)N-Acetylmuramyl-tetrapeptide + H2O => N-Acetyl-D-glucosamine(anhydrous)N-Acetylmuramic acid + L-alanine-D-glutamate-meso-2,6-diaminoheptanedioate-D-alanine in the cytosol_14. N-Acetyl-D-glucosamine(anhydrous)N-Acetylmuramyl-tetrapeptide amidase, encoded by HLV39_RS04975.
- N-Acetyl-D-glucosamine(anhydrous)N-Acetylmuramic acid + H2O => N-Acetyl-D-glucosamine + 1,6-anhydrous-N-Acetylmuramate in the cytosol_14. N-Acetyl-D-glucosamine(anhydrous)N-Acetylmuramyl beta -1,4-N-acetylglucosaminidase, no gene assigned.
- N-Acetyl-D-glucosamine + ATP => H+ + N-Acetyl-D-glucosamine 6-phosphate + ADP in the cytosol_14. N-acetylglucosamine kinase, no gene assigned.
- ATP + 1,6-anhydrous-N-Acetylmuramate + H2O => H+ + ADP + N-acetylmuramate 6-phosphate in the cytosol_14. 1,6-anhydrous-N-Acetylmuramate kinase, encoded by HLV39_RS15635.
- N-acetylmuramate 6-phosphate + H2O => N-Acetyl-D-glucosamine 6-phosphate + D-Lactate in the cytosol_14. N-acetylmuramate 6-phosphate hydrolase, no gene assigned.
- L-alanine-D-glutamate-meso-2,6-diaminoheptanedioate + 1,6-anhydrous-N-Acetylmuramate => 1,6-anhydrous-N-Acetylmuramyl-tripeptide + H2O in the cytosol_14. anhydrous-N-Acetylmuramyl-tripeptide amidase_c, encoded by HLX43_05260 and HLX43_00595.
- 1,6-anhydrous-N-Acetylmuramyl-tripeptide + H2O => L-alanine-D-glutamate-meso-2,6-diaminoheptanedioate + 1,6-anhydrous-N-Acetylmuramate in the cytosol_14. anhydrous-N-Acetylmuramyl-tripeptide amidase_c, encoded by HLX43_05260 and HLX43_00595.
- L-alanine-D-glutamate-meso-2,6-diaminoheptanedioate + N-Acetyl-D-glucosamine(anhydrous)N-Acetylmuramic acid => N-Acetyl-D-glucosamine(anhydrous)N-Acetylmuramyl-tripeptide + H2O in the cytosol_14. N-Acetyl-D-glucosamine(anhydrous)N-Acetylmuramyl-tripeptide amidase (periplasm)_c, encoded by HLX43_05260 and HLX43_00595.
- N-Acetyl-D-glucosamine(anhydrous)N-Acetylmuramyl-tripeptide + H2O => L-alanine-D-glutamate-meso-2,6-diaminoheptanedioate + N-Acetyl-D-glucosamine(anhydrous)N-Acetylmuramic acid in the cytosol_14. N-Acetyl-D-glucosamine(anhydrous)N-Acetylmuramyl-tripeptide amidase, encoded by HLV39_RS04975.
- N-Acetyl-D-glucosamine(anhydrous)N-Acetylmuramyl-tripeptide + H2O => N-Acetyl-D-glucosamine + 1,6-anhydrous-N-Acetylmuramyl-tripeptide in the cytosol_14. N-Acetyl-D-glucosamine(anhydrous)N-Acetylmuramyl-tripeptide beta -1,4-N-acetylglucosaminidase, no gene assigned.
- 1,6-anhydrous-N-Acetylmuramyl-tripeptide + H2O => L-alanine-D-glutamate-meso-2,6-diaminoheptanedioate + 1,6-anhydrous-N-Acetylmuramate in the cytosol_14. Anhydrous-N-Acetylmuramyl-tripeptide amidase, encoded by HLV39_RS04975.
- L-alanine-D-glutamate-meso-2,6-diaminoheptanedioate-D-alanine + 1,6-anhydrous-N-Acetylmuramate => 1,6-anhydrous-N-Acetylmuramyl-tetrapeptide + H2O in the cytosol_14. anhydrous-N-Acetylmuramyl-tetrapeptide amidase_c, encoded by HLX43_05260 and HLX43_00595.
- 1,6-anhydrous-N-Acetylmuramyl-tetrapeptide + H2O => L-alanine-D-glutamate-meso-2,6-diaminoheptanedioate-D-alanine + 1,6-anhydrous-N-Acetylmuramate in the cytosol_14. anhydrous-N-Acetylmuramyl-tetrapeptide amidase_c, encoded by HLX43_05260 and HLX43_00595.
- N-Acetyl-D-glucosamine(anhydrous)N-Acetylmuramyl-tripeptide + H2O => L-alanine-D-glutamate-meso-2,6-diaminoheptanedioate + N-Acetyl-D-glucosamine(anhydrous)N-Acetylmuramic acid in the cytosol_14. N-Acetyl-D-glucosamine(anhydrous)N-Acetylmuramyl-tripeptide amidase (periplasm)_c, encoded by HLX43_05260 and HLX43_00595.
- N-Acetyl-D-glucosamine(anhydrous)N-Acetylmuramyl-tetrapeptide + H2O => N-Acetyl-D-glucosamine + 1,6-anhydrous-N-Acetylmuramyl-tetrapeptide in the cytosol_14. N-Acetyl-D-glucosamine(anhydrous)N-Acetylmuramyl-tetrapeptide beta -1,4-N-acetylglucosaminidase, no gene assigned.
- 1,6-anhydrous-N-Acetylmuramyl-tetrapeptide + H2O => L-alanine-D-glutamate-meso-2,6-diaminoheptanedioate-D-alanine + 1,6-anhydrous-N-Acetylmuramate in the cytosol_14. Anhydrous-N-Acetylmuramyl-tetrapeptide amidase, encoded by HLV39_RS04975.
- Acetamide + H2O => Acetate + Ammonia in the cytosol_14. Amidase, encoded by HLV39_RS12745.
- Gly pro L C7H12N2O3 + H2O => H+ + L-Proline + Glycine in the cytosol_14. Aminopeptidase, encoded by HLV39_RS00590.
- AMP + H2O => Alpha-D-Ribose 5-phosphate + Adenine in the cytosol_14. AMP nucleosidase, encoded by HLV39_RS13450.
- L alaninylhistidine + H2O => L-Alanine + L-Histidine in the cytosol_14. Aminopeptidase  Ala His, encoded by HLV39_RS04940 or HLV39_RS12580.
- L alaninylleucine + H2O => L-Alanine + L-Leucine in the cytosol_14. Aminopeptidase  Ala Leu, encoded by HLV39_RS04940 or HLV39_RS12580.
- L alaninylthreonine + H2O => L-Alanine + L-Threonine in the cytosol_14. Aminopeptidase  Ala Thr, encoded by HLV39_RS04940 or HLV39_RS12580.
- L alaninyltryptophan + H2O => L-Alanine + L-Tryptophan in the cytosol_14. Aminopeptidase  Ala Trp, encoded by HLV39_RS04940 or HLV39_RS12580.
- L glycinylglutamine + H2O => Glycine + L-Glutamine in the cytosol_14. Aminopeptidase  Gly Gln, encoded by HLV39_RS04940 or HLV39_RS12580.
- L glycinylglutamate + H2O => Glycine + L-Glutamate in the cytosol_14. Aminopeptidase  Gly Glu, encoded by HLV39_RS04940 or HLV39_RS12580.
- L Glycinylmethionine + H2O => Glycine + L-Methionine in the cytosol_14. Aminopeptidase  Gly Met, encoded by HLV39_RS04940 or HLV39_RS12580.
- L glycinylserine + H2O => Glycine + L-Serine in the cytosol_14. Aminopeptidase  Gly Ser, encoded by HLV39_RS04940 or HLV39_RS12580.
- L histidinylglycine + H2O => L-Histidine + Glycine in the cytosol_14. Aminopeptidase  His Gly, encoded by HLV39_RS04940 or HLV39_RS12580.
- L histidinylhistidine + H2O => 2 L-Histidine in the cytosol_14. Aminopeptidase  His His, encoded by HLV39_RS04940 or HLV39_RS12580.
- L-Prolinylglycine + H2O => L-Proline + Glycine in the cytosol_14. Aminopeptidase (pro-gly), encoded by HLV39_RS04940 or HLV39_RS12580.
- H+ + 2 ATP => Diphosphate + P1,P4-Bis(5'-adenosyl) tetraphosphate in the cytosol_14. Ap4A synthetase, encoded by HLV39_RS10305 or HLV39_RS13665.
- P1,P4-Bis(5'-adenosyl) tetraphosphate + H2O => 2 H+ + 2 ADP in the cytosol_14. Ap4A hydrolase, encoded by HLV39_RS00880.
- L-ascorbate-6-phosphate + H2O => H+ + 3-keto-L-gulonate-6-phosphate in the cytosol_14. L-ascorbate 6-phosphate lactonase, no gene assigned.
- H+ + 3-keto-L-gulonate-6-phosphate => L-Xylulose 5-phosphate + CO2 in the cytosol_14. 3-keto-L-gulonate 6-phosphate decarboxylase, no gene assigned.
- L-Xylulose 5-phosphate => L-Ribulose 5-phosphate in the cytosol_14. L-xylulose 5-phosphate 3-epimerase, no gene assigned.
- L-Asparagine + H2O => L-Aspartate + Ammonium in the extracellular space. L-asparaginase, encoded by HLV39_RS01220.
- H+ + ATP + H2O => ITP + Ammonia in the cytosol_14. ATP amine hydrolysis (spontaneous), spontaneous (no gene).
- 2 Hydrogen peroxide => O2 + 2 H2O in the cytosol_14. Catalase, encoded by HLV39_RS09820.
- CO2 + ATP + Ammonia => 2 H+ + Carbamoyl phosphate + ADP in the cytosol_14. Carbamate kinase, encoded by HLV39_RS10645.
- Cellulose (n=4 repeating units) + H2O => 2 Cellobiose in the extracellular space. Endo 1 4 D glucanase cellolose, no gene assigned.
- Cellobiose + H2O => 2 D-Glucose in the extracellular space. Beta glucosidase  periplasmic, no gene assigned.
- Cellobiose + H2O => 2 D-Glucose in the extracellular space. MNXR151542_e3, encoded by HLX45_15180.
- Cellobiose + H2O => 2 D-Glucose in the extracellular space. MNXR151542_e7, encoded by HLX49_RS07940.
- Cellobiose + H2O => 2 D-Glucose in the extracellular space. MNXR151542_e2, encoded by HLX44_RS04635 or HLX44_RS11525.
- Cellobiose + H2O => 2 D-Glucose in the extracellular space. MNXR151542_e5, encoded by HLX47_RS09230.
- Cellobiose + H2O => 2 D-Glucose in the extracellular space. MNXR151542_e1, encoded by HLX43_04055.
- Cellobiose + H2O => 2 D-Glucose in the extracellular space. MNXR151542_e12, encoded by HLV32_RS10980.
- Cellobiose + H2O => 2 D-Glucose in the extracellular space. MNXR151542_e11, encoded by HRD57_01945 or HRD57_09305.
- Pimelate + ATP + CoA => Diphosphate + Pimeloyl-CoA + AMP in the cytosol_14. 6-carboxyhexanoate-CoA ligase, no gene assigned.
- Choline sulfate + H2O => H+ + Sulfate + Choline in the cytosol_14. CHOLINE-SULFATASE-RXN, no gene assigned.
- H+ + ATP + Sulfate => Diphosphate + Adenosine 5'-phosphosulfate in the cytosol_14. Sulfate adenylyltransferase, encoded by HLV39_RS07315 and HLV39_RS07320.
- Adenosine 5'-phosphosulfate + ATP => H+ + 3'-Phosphoadenylyl sulfate + ADP in the cytosol_14. Adenylyl-sulfate kinase, encoded by HLV39_RS07315 or (HLV39_RS07315 and HLV39_RS07320).
- 3'-Phosphoadenylyl sulfate + H2O => 2 H+ + Adenosine 3',5'-bisphosphate + Sulfate in the cytosol_14. 3'-phosphoadenylyl-sulfate sulfohydrolase, encoded by HLV39_RS01040 or HLV39_RS13785.
- GTP + ATP + Sulfate + H2O => Diphosphate + Adenosine 5'-phosphosulfate + GDP + Phosphate in the cytosol_14. Sulfate adenyltransferase, encoded by HLV39_RS07320.
- 3'-Phosphoadenylyl sulfate + H2O => Adenosine 5'-phosphosulfate + Phosphate in the cytosol_14. 3'-Phospho-5'-adenylyl sulfate 3'-phosphohydrolase, encoded by HLV39_RS07675.
- 3'-Phosphoadenylyl sulfate + Phenol-c0 => H+ + Adenosine 3',5'-bisphosphate + Arylsulfate-c0 in the cytosol_14. 3'-Phosphoadenylylsulfate:phenol sulfotransferase, no gene assigned.
- NAD+ + Choline => H+ + NADH + Betaine aldehyde in the cytosol_14. Choline dehydrogenase, encoded by HLV39_RS03915 or HLV39_RS15985.
- FAD + Betaine aldehyde + H2O => H+ + FADH2 + Glycine betaine in the cytosol_14. BEF, encoded by HLV39_RS03915.
- Betaine aldehyde + NAD+ + H2O => 2 H+ + NADH + Glycine betaine in the cytosol_14. Betaine-aldehyde dehydrogenase, encoded by HLV39_RS13475.
- Betaine aldehyde + NADP+ + H2O => 2 H+ + Glycine betaine + NADPH in the cytosol_14. Betaine-aldehyde dehydrogenase, encoded by HLV39_RS13475.
- Betaine aldehyde + O2 + H2O => H+ + Glycine betaine + Hydrogen peroxide in the cytosol_14. betaine aldehyde:oxygen oxidoreductase, encoded by HLV39_RS13470.
- Betaine aldehyde + Pyrroloquinoline-quinone-c0 + H2O => H+ + Glycine betaine + PQQH2-c0 in the cytosol_14. Choline 1-oxidoreductase, encoded by HLV39_RS13470.
- O2 + 2 Choline => 2 Betaine aldehyde + 2 H2O in the cytosol_14. Choline:oxygen 1-oxidoreductase, encoded by HLV39_RS13470.
- O2 + Choline => Betaine aldehyde + Hydrogen peroxide in the cytosol_14. Choline:oxygen 1-oxidoreductase, encoded by HLV39_RS13470.
- 2 O2 + Choline + H2O => H+ + Glycine betaine + 2 Hydrogen peroxide in the cytosol_14. choline oxidase, encoded by HLV39_RS13470.
- Pyrroloquinoline-quinone-c0 + Choline => Betaine aldehyde + PQQH2-c0 in the cytosol_14. Choline:(PQQ) 1-oxidoreductase, encoded by HLV39_RS13470.
- Iron(III) chelated carboxymycobactin T (R=8 carbon, final carbon is carboxyl group) => H+ + Iron (Fe3+) + Carboxymycobactin T (R=8 carbon, final carbon is carboxyl group) in the cytosol_14. CMCBTFU, encoded by HLV39_RS00390.
- Thiosulfate + Hydrogen cyanide => H+ + Thiocyanate + Sulfite in the extracellular space. Cyanide sulfurtransferase (periplasmic), encoded by HLV39_RS04550.
- CMP + ATP => CDP + ADP in the cytosol_14. Cytidylate kinase (CMP), encoded by HLV39_RS04745.
- 2 H+ + D Valine + FAD + H2O => FADH2 + Ammonia + 3-Methyl-2-oxobutanoate in the cytosol_14. D Amino acid dehydrogenase  val D, encoded by HLV39_RS01420.
- FAD + D-Ornithine + H2O => FADH2 + 5-Amino-2-oxopentanoate + Ammonia in the cytosol_14. D Amino acid dehydrogenase  orn D, encoded by HLV39_RS01420.
- Diacetylchitobiose-6-phosphate + H2O => N-Acetyl-D-glucosamine + N-Acetyl-D-glucosamine 6-phosphate in the cytosol_14. Diacetylchitobiose-6-phosphate hydrolase, no gene assigned.
- 2 GTP => 2 Diphosphate + Cyclic diguanosine monophosphate in the cytosol_14. Diguanylate cyclase, encoded by HLV39_RS01450 or HLV39_RS04290 or HLV39_RS04140 or HLV39_RS04570 or HLV39_RS06820 or HLV39_RS07555 or HLV39_RS09545 or HLV39_RS09720 or HLV39_RS13160 or HLV39_RS13725.
- H2O + Cyclic diguanosine monophosphate => H+ + 5-Phosphoguanylyl(3->5)guanosine in the cytosol_14. 3,5-cyclic-nucleotide phosphodiesterase, encoded by HLV39_RS04290 or HLV39_RS09545 or HLV39_RS12640 or HLV39_RS13875 or HLV39_RS13725 or HLV39_RS15665.
- 5-Phosphoguanylyl(3->5)guanosine + H2O => H+ + 2 GMP in the cytosol_14. Linear diguanylate phosphodiesterase, encoded by HLV39_RS13875.
- ATP + Deoxyribose => H+ + ADP + 2-Deoxy-D-ribose 5-phosphate in the cytosol_14. Deoxyribokinase, no gene assigned.
- H+ + FAD + NADPH => FADH2 + NADP+ in the cytosol_14. FAD reductase, encoded by HLV39_RS09490.
- FADH2 + 2 Fe-enterobactin => 2 H+ + FAD + 2 Fe2+ + 2 Enterochelin in the cytosol_14. Fe-enterobactin reduction (Fe(III)-unloading), no gene assigned.
- Sucrose 6-phosphate + H2O => D-Fructose + D-Glucose 6-phosphate in the cytosol_14. Beta-fructofuranosidase, no gene assigned.
- Formamide + H2O => Formate + Ammonia in the cytosol_14. FORAMD, encoded by HLV39_RS02225.
- Glycerol 2-phosphate + H2O => Glycerol + Phosphate in the cytosol_14. Glycerol-2-phosphate phosphatase, encoded by HLV39_RS00860.
- GDP + ATP => H+ + Guanosine 3',5'-bis(diphosphate) + AMP in the cytosol_14. GDP diphosphokinase, encoded by HLV39_RS13780 or HLV39_RS15425.
- Guanosine 3',5'-bis(diphosphate) + H2O => Diphosphate + GDP in the cytosol_14. Guanosine-3',5'-bis(diphosphate) 3'-diphosphatase, encoded by HLV39_RS15425.
- L-Glutamine + H2O => Ammonium + L-Glutamate in the extracellular space. Glutaminase, encoded by HLV39_RS01220.
- Glycylglycine + H2O => 2 Glycine in the cytosol_14. Hydrolysis of glycylycine for uptake, encoded by HLV39_RS04940 or HLV39_RS12580.
- Glycylphenylalanine + H2O => Glycine + L-Phenylalanine in the cytosol_14. Hydrolysis of glycylphenylalanine, encoded by HLV39_RS04940 or HLV39_RS12580.
- Sn-Glycero-3-phosphoethanolamine + H2O => H+ + Ethanolamine + Glycerol 3-phosphate in the cytosol_14. Glycerophosphodiester phosphodiesterase (Glycerophosphoethanolamine), encoded by HLV39_RS09055.
- 2 Reduced glutathione + Hydrogen peroxide => Oxidized glutathione + 2 H2O in the extracellular space. Glutathione peroxidase, encoded by HLV39_RS08230.
- Reduced glutathione + H2O => Cys Gly + L-Glutamate in the extracellular space. Glutathione hydralase (periplasmic), encoded by HLV39_RS04780.
- GTP + H2O => H+ + Formate + 2-Amino-4-hydroxy-6-(erythro-1,2,3-trihydroxypropyl)dihydropteridine triphosphate in the cytosol_14. GTP cyclohydrolase I, encoded by HLV39_RS01785.
- GTP + 3 H2O => 2 H+ + Diphosphate + 2,5-Diamino-6-(ribosylamino)-4-(3H)-pyrimidinone 5'-phosphate + Formate in the cytosol_14. GTP cyclohydrolase II (25drapp), encoded by HLV39_RS13075 or HLV39_RS14235.
- H+ + 2,5-Diamino-6-(ribosylamino)-4-(3H)-pyrimidinone 5'-phosphate + H2O => 5-Amino-6-(5'-phosphoribosylamino)uracil + Ammonia in the cytosol_14. Diaminohydroxyphosphoribosylaminopryrimidine deaminase (25drapp), encoded by HLV39_RS14240.
- H+ + 5-Amino-6-(5'-phosphoribosylamino)uracil + NADPH => 5-Amino-6-(5'-phosphoribitylamino)uracil + NADP+ in the cytosol_14. 5-amino-6-(5-phosphoribosylamino)uracil reductase, encoded by HLV39_RS14240.
- 5-Amino-6-(5'-phosphoribitylamino)uracil + H2O => 4-(1-D-Ribitylamino)-5-aminouracil + Phosphate in the cytosol_14. Pyrimidine phosphatase, no gene assigned.
- GTP + ATP => H+ + Guanosine 3'-diphosphate 5'-triphosphate + AMP in the cytosol_14. GTP diphosphokinase, encoded by HLV39_RS13780.
- Guanosine 3'-diphosphate 5'-triphosphate + H2O => Diphosphate + GTP in the cytosol_14. Guanosine 3'-diphosphate 5'-triphosphate 3'-diphosphatase, encoded by HLV39_RS15425.
- Guanosine 3'-diphosphate 5'-triphosphate + H2O => H+ + Guanosine 3',5'-bis(diphosphate) + Phosphate in the cytosol_14. Guanosine-5'-triphosphate,3'-diphosphate diphosphatase, encoded by HLV39_RS14985.
- H+ + GTP + H2O => XTP + Ammonia in the cytosol_14. GTP amine hydrolysis (spontaneous), spontaneous (no gene).
- XTP + H2O => H+ + Diphosphate + Xanthosine 5'-phosphate in the cytosol_14. Nucleoside triphosphate pyrophosphorylase (xtp), encoded by HLV39_RS15180.
- XTP + H2O => H+ + XDP-c0 + Phosphate in the cytosol_14. RXN0-5074.c, no gene assigned.
- GTP => Diphosphate + 3',5'-Cyclic GMP in the cytosol_14. Guanylate cyclase, encoded by HLV39_RS04860 or HLV39_RS04465 or HLV39_RS04140 or HLV39_RS11925.
- 3',5'-Cyclic GMP + H2O => H+ + GMP in the cytosol_14. 3',5'-cyclic-nucleotide phosphodiesterase, encoded by HLV39_RS01015 or HLV39_RS01165 or HLV39_RS03330 or HLV39_RS08225.
- CO2 + H2O => H+ + Carbonic acid in the cytosol_14. HCO3 equilibration reaction, encoded by HLV39_RS07325 or HLV39_RS09160 (can also be spontaneous).
- Diphosphate + H2O => H+ + 2 Phosphate in the cytosol_14. Inorganic diphosphatase, encoded by HLV39_RS00640.
- 3-Methylbutanoic acid + ATP + CoA => Diphosphate + Isovaleryl-CoA + AMP in the cytosol_14. Isovaleryl CoA synthetase, encoded by HLV39_RS12825.
- Lactose + H2O => D-Galactose + D-Glucose in the extracellular space. B-galactosidase, no gene assigned.